# Cardiolipin Biosynthesis CL(i-13:0/i-17:0/a-17:0/18:2(9Z,11Z)) (SMP0058560, PW059485)

Organism: Homo sapiens
Category: Disease

## Summary
Cardiolipin (CL) is an important component of the inner mitochondrial membrane where it constitutes about 20% of the total lipid composition. It is essential for the optimal function of numerous enzymes that are involved in mitochondrial energy metabolism. (Wikipedia) Cardiolipin biosynthesis occurs mainly in the mitochondria, but there also exists an alternative synthesis route for CDP-diacylglycerol that takes place in the endoplasmic reticulum. This second route may supplement this pathway. All membrane-localized enzymes are coloured dark green in the image. First, dihydroxyacetone phosphate (or glycerone phosphate) from glycolysis is used by the cytosolic enzyme glycerol-3-phosphate dehydrogenase [NAD(+)] to synthesize sn-glycerol 3-phosphate. Second, the mitochondrial outer membrane enzyme glycerol-3-phosphate acyltransferase esterifies an acyl-group to the sn-1 position of sn-glycerol 3-phosphate to form 1-acyl-sn-glycerol 3-phosphate (lysophosphatidic acid or LPA). Third, the enzyme 1-acyl-sn-glycerol-3-phosphate acyltransferase converts LPA into phosphatidic acid (PA or 1,2-diacyl-sn-glycerol 3-phosphate) by esterifying an acyl-group to the sn-2 position of the glycerol backbone. PA is then transferred to the inner mitochondrial membrane to continue cardiolipin synthesis. Fourth, magnesium-dependent phosphatidate cytidylyltransferase catalyzes the conversion of PA into CDP-diacylglycerol. Fifth, CDP-diacylglycerol--glycerol-3-phosphate 3-phosphatidyltransferase synthesizes phosphatidylglycerophosphate (PGP). Sixth, phosphatidylglycerophosphatase and protein-tyrosine phosphatase dephosphorylates PGP to form phosphatidylglycerol (PG). Last, cardiolipin synthase catalyzes the synthesis of cardiolipin by transferring a phosphatidyl group from a second CDP-diacylglycerol to PG. It requires a divalent metal cation cofactor. Newly synthesized cardiolipins undergo remodeling, a process carried out by the enzyme tafazzin. A mutated tafazzin gene disrupts this post-synthetic remodeling and causes Barth syndrome (BTHS), an X-linked human disease (PMID: 16973164). BTHS patients seem to lack acyl specificity and consequently, many potential cardiolipin species can exist (PMID: 16226238).

## Proteins
Phosphatidate cytidylyltransferase 2 (CDS2, O95674); Cardiolipin synthase (CRLS1, Q9UJA2); CDP-diacylglycerol--glycerol-3-phosphate 3-phosphatidyltransferase, mitochondrial (PGS1, Q32NB8); Glycerol-3-phosphate acyltransferase 1, mitochondrial (GPAM, Q9HCL2); Glycerol-3-phosphate dehydrogenase [NAD(+)], cytoplasmic (GPD1, P21695); Phosphatidylglycerophosphatase and protein-tyrosine phosphatase 1 (PTPMT1, Q8WUK0); 1-acyl-sn-glycerol-3-phosphate acyltransferase epsilon (AGPAT5, Q9NUQ2)

## Metabolites
CDP-DG(a-17:0/18:2(9Z,11Z)); CDP-DG(i-13:0/i-17:0); CL(i-13:0/i-17:0/a-17:0/18:2(9Z,11Z)); Coenzyme A; Cytidine monophosphate; Cytidine triphosphate; Dihydroxyacetone phosphate; Glycerol 3-phosphate; Hydrogen Ion; Isoheptadecanoyl-CoA; Isotridecanoyl-CoA; LPA(i-13:0/0:0); NAD; NADH; PA(i-13:0/i-17:0); PG(i-13:0/i-17:0); PGP(i-13:0/i-17:0); Phosphate; Pyrophosphate; Water

## Steps
1. NADH + Dihydroxyacetone phosphate + Hydrogen Ion => NAD + Glycerol 3-phosphate; catalysed by Glycerol-3-phosphate dehydrogenase [NAD(+)], cytoplasmic (GPD1)
2. Isotridecanoyl-CoA + Glycerol 3-phosphate => Coenzyme A + LPA(i-13:0/0:0); catalysed by Glycerol-3-phosphate acyltransferase 1, mitochondrial (GPAM)
3. LPA(i-13:0/0:0) + Isoheptadecanoyl-CoA => Coenzyme A + PA(i-13:0/i-17:0); catalysed by 1-acyl-sn-glycerol-3-phosphate acyltransferase epsilon (AGPAT5)
4. Cytidine triphosphate + PA(i-13:0/i-17:0) => CDP-DG(i-13:0/i-17:0) + Pyrophosphate; catalysed by Phosphatidate cytidylyltransferase 2 (CDS2); EC 2.7.7.41
5. CDP-DG(i-13:0/i-17:0) + Glycerol 3-phosphate => Cytidine monophosphate + PGP(i-13:0/i-17:0); catalysed by CDP-diacylglycerol--glycerol-3-phosphate 3-phosphatidyltransferase, mitochondrial (PGS1); EC 2.7.8.5
6. Water + PGP(i-13:0/i-17:0) => PG(i-13:0/i-17:0) + Phosphate; catalysed by Phosphatidylglycerophosphatase and protein-tyrosine phosphatase 1 (PTPMT1)
7. CDP-DG(a-17:0/18:2(9Z,11Z)) + PG(i-13:0/i-17:0) => Cytidine monophosphate + CL(i-13:0/i-17:0/a-17:0/18:2(9Z,11Z)); catalysed by Cardiolipin synthase (CRLS1)

## Linked pathways
Glycolysis via Dihydroxyacetone phosphate

## References
PMID 16678169, PMID 21173190, PMID 22409430, PMID 18238778, PMID 16460752, PMID 24549054, PMID 7772607, PMID 14702039, PMID 17974005